One subsystem of Generic genome-scale metabolic model of Homo sapiens (WalhoutLab/eFPA), a genome-scale metabolic model of Homo sapiens: 38 reactions and 9 genes.

- hexacosenoyl-CoA + O2 → H2O2 + trans,cis-2,17-hexacosadienoyl-CoA in the peroxisome. Acyl Coenzyme A Oxidase (EC 1.3.3.6), encoded by ACOX3 or ACOX1.
- H2O + trans,cis-2,17-hexacosadienoyl-CoA → 3(S)-hydroxy-hexacosenoyl-CoA in the peroxisome. Enoyl Coenzyme A Hydratase (EC 4.2.1.17), encoded by HADHA and EHHADH and ECI1 and ECI2.
- 3(S)-hydroxy-hexacosenoyl-CoA + NAD+ → 3-oxo-hexacosenoyl-CoA + H+ + NADH in the peroxisome. 3-Hydroxyacyl Coenzyme A Dehydrogenase (EC 1.1.1.35, 1.1.1.211), encoded by ACAA1 and EHHADH and HSD17B4.
- 3-oxo-hexacosenoyl-CoA + CoA → (15Z)-tetracosenoyl-CoA + acetyl-CoA in the peroxisome. Acetyl Coenzyme A C-Acyltransferase (EC 2.3.1.16), encoded by ACAA1 and MYO5B.
- (15Z)-tetracosenoyl-CoA + O2 → H2O2 + trans,cis-2,15-tetracosadienoyl-CoA in the peroxisome. Acyl Coenzyme A Oxidase (EC 1.3.3.6), encoded by ACOX3 or ACOX1.
- H2O + trans,cis-2,15-tetracosadienoyl-CoA → 3(S)-hydroxy-cis-15-tetracosaenoyl-CoA in the peroxisome. Enoyl Coenzyme A Hydratase (EC 4.2.1.17), encoded by HADHA and EHHADH and ECI1 and ECI2.
- 3(S)-hydroxy-cis-15-tetracosaenoyl-CoA + NAD+ → 3-oxo-cis-15-tetracosaenoyl-CoA + H+ + NADH in the peroxisome. 3-Hydroxyacyl Coenzyme A Dehydrogenase (EC 1.1.1.35, 1.1.1.211), encoded by ACAA1 and EHHADH and HSD17B4.
- 3-oxo-cis-15-tetracosaenoyl-CoA + CoA → (13Z)-docosenoyl-CoA + acetyl-CoA in the peroxisome. Acetyl Coenzyme A C-Acyltransferase (EC 2.3.1.16), encoded by ACAA1 and MYO5B.
- (13Z)-docosenoyl-CoA + O2 → H2O2 + trans,cis-2,13-docosadienoyl-CoA in the peroxisome. Acyl Coenzyme A Oxidase (EC 1.3.3.6), encoded by ACOX3 or ACOX1.
- H2O + trans,cis-2,13-docosadienoyl-CoA → 3(S)-hydroxy-13-cis-docosenoyl-CoA in the peroxisome. Enoyl Coenzyme A Hydratase (EC 4.2.1.17), encoded by HADHA and EHHADH and ECI1 and ECI2.
- 3(S)-hydroxy-13-cis-docosenoyl-CoA + NAD+ → 3-oxo-13cis-docosenoyl-CoA + H+ + NADH in the peroxisome. 3-Hydroxyacyl Coenzyme A Dehydrogenase (EC 1.1.1.35, 1.1.1.211), encoded by ACAA1 and EHHADH and HSD17B4.
- 3-oxo-13cis-docosenoyl-CoA + CoA → (11Z)-eicosenoyl-CoA + acetyl-CoA in the peroxisome. Acetyl Coenzyme A C-Acyltransferase (EC 2.3.1.16), encoded by ACAA1 and MYO5B.
- (11Z)-eicosenoyl-CoA + O2 → H2O2 + trans,cis-2,11-eicosadienoyl-CoA in the peroxisome. Acyl Coenzyme A Oxidase (EC 1.3.3.6), encoded by ACOX3 or ACOX1.
- H2O + trans,cis-2,11-eicosadienoyl-CoA → 3(S)-hydroxy-11-cis-eicosenoyl-CoA in the peroxisome. Enoyl Coenzyme A Hydratase (EC 4.2.1.17), encoded by HADHA and EHHADH and ECI1 and ECI2.
- 3(S)-hydroxy-11-cis-eicosenoyl-CoA + NAD+ → 3-oxo-11-cis-eicosenoyl-CoA + H+ + NADH in the peroxisome. 3-Hydroxyacyl Coenzyme A Dehydrogenase (EC 1.1.1.35, 1.1.1.211), encoded by ACAA1 and EHHADH and HSD17B4.
- 3-oxo-11-cis-eicosenoyl-CoA + CoA → acetyl-CoA + oleoyl-CoA in the peroxisome. Acetyl Coenzyme A C-Acyltransferase (EC 2.3.1.16), encoded by ACAA1 and MYO5B.
- O2 + oleoyl-CoA → H2O2 + trans,cis-octadeca-2,9-dienoyl-CoA in the peroxisome. Acyl Coenzyme A Oxidase (EC 1.3.3.6), encoded by ACOX3 or ACOX1.
- H2O + trans,cis-octadeca-2,9-dienoyl-CoA → (S)-3-hydroxyoleyleoyl-CoA in the peroxisome. Enoyl Coenzyme A Hydratase (EC 4.2.1.17), encoded by HADHA and EHHADH and ECI1 and ECI2.
- (S)-3-hydroxyoleyleoyl-CoA + NAD+ → 3-oxooleoyl-CoA + H+ + NADH in the peroxisome. 3-Hydroxyacyl Coenzyme A Dehydrogenase (EC 1.1.1.35, 1.1.1.211), encoded by ACAA1 and EHHADH and HSD17B4.
- 3-oxooleoyl-CoA + CoA → 7-hexadecenoyl-CoA + acetyl-CoA in the peroxisome. Acetyl Coenzyme A C-Acyltransferase (EC 2.3.1.16), encoded by ACAA1 and MYO5B.
- 7-hexadecenoyl-CoA + O2 → H2O2 + trans,cis-hexadeca-2,7-dienoyl-CoA in the peroxisome. Acyl Coenzyme A Oxidase (EC 1.3.3.6), encoded by ACOX3 or ACOX1. PMID 1047780, 8973539, 11135616.
- H2O + trans,cis-hexadeca-2,7-dienoyl-CoA → (S)-3-hydroxy-7-hexadecenoyl-CoA in the peroxisome. Enoyl Coenzyme A Hydratase (EC 4.2.1.17), encoded by HADHA and EHHADH and ECI1 and ECI2. PMID 9920399, 10407780, 9568246, 7923814.
- (S)-3-hydroxy-7-hexadecenoyl-CoA + NAD+ → 3-oxo-7-hexadecenoyl-CoA + H+ + NADH in the peroxisome. 3-Hydroxyacyl Coenzyme A Dehydrogenase (EC 1.1.1.35, 1.1.1.211), encoded by ACAA1 and EHHADH and HSD17B4. PMID 7923814, 8319713, 11427448, 9920399.
- 3-oxo-7-hexadecenoyl-CoA + CoA → 5-tetradecenoyl-CoA + acetyl-CoA in the peroxisome. Acetyl Coenzyme A C-Acyltransferase (EC 2.3.1.16), encoded by ACAA1 and MYO5B. PMID 7923814, 9920399, 9568246.
- 5-tetradecenoyl-CoA + O2 → H2O2 + trans,cis-myristo-2,5-dienoyl-CoA in the peroxisome. Acyl Coenzyme A Oxidase (EC 1.3.3.6), encoded by ACOX3 or ACOX1. PMID 1047780, 8973539, 11135616.
- H2O + trans,cis-myristo-2,5-dienoyl-CoA → cis-(3S)-hydroxytetradec-5-enoyl-CoA in the peroxisome. Enoyl Coenzyme A Hydratase (EC 4.2.1.17), encoded by HADHA and EHHADH and ECI1 and ECI2. PMID 9568246, 7923814, 9920399, 10407780.
- cis-(3S)-hydroxytetradec-5-enoyl-CoA + NAD+ → 3-oxomyrist-5-enoyl-CoA + H+ + NADH in the peroxisome. 3-Hydroxyacyl Coenzyme A Dehydrogenase (EC 1.1.1.35, 1.1.1.211), encoded by ACAA1 and EHHADH and HSD17B4. PMID 8319713, 11427448, 9920399, 7923814.
- 3-oxomyrist-5-enoyl-CoA + CoA → (3Z)-dodecenoyl-CoA + acetyl-CoA in the peroxisome. Acetyl Coenzyme A C-Acyltransferase (EC 2.3.1.16), encoded by ACAA1 and MYO5B. PMID 9920399, 9568246, 7923814.
- (2E)-dodecenoyl-CoA ⇌ (3Z)-dodecenoyl-CoA in the peroxisome. HMR_3355 (EC 5.3.3.8), encoded by HADHA and EHHADH and ECI1 and ECI2. PMID 8486162.
- O2 + palmitoleoyl-CoA → H2O2 + trans,cis-hexadeca-2,9-dienoyl-CoA in the peroxisome. HMR_3364 (EC 1.3.3.6), encoded by ACOX3 or ACOX1. PMID 1047780, 8973539, 11135616.
- H2O + trans,cis-hexadeca-2,9-dienoyl-CoA → (S)-3-hydroxypalmitoleoyl-CoA in the peroxisome. HMR_3365 (EC 4.2.1.17), encoded by HADHA and EHHADH and ECI1 and ECI2. PMID 9920399, 10407780, 9568246, 7923814.
- (S)-3-hydroxypalmitoleoyl-CoA + NAD+ → 3-oxopalmitoleoyl-CoA + H+ + NADH in the peroxisome. HMR_3367 (EC 1.1.1.35, 1.1.1.211), encoded by ACAA1 and EHHADH and HSD17B4. PMID 7923814, 8319713, 11427448, 9920399.
- 3-oxopalmitoleoyl-CoA + CoA → (7Z)-tetradecenoyl-CoA + acetyl-CoA in the peroxisome. HMR_3368 (EC 2.3.1.16), encoded by ACAA1 and MYO5B. PMID 7923814, 9920399, 9568246.
- (7Z)-tetradecenoyl-CoA + O2 → H2O2 + trans,cis-myristo-2,7-dienoyl-CoA in the peroxisome. HMR_3369 (EC 1.3.3.6), encoded by ACOX3 or ACOX1. PMID 1047780, 8973539, 11135616.
- H2O + trans,cis-myristo-2,7-dienoyl-CoA → cis-(3S)-hydroxytetradec-7-enoyl-CoA in the peroxisome. HMR_3370 (EC 4.2.1.17), encoded by HADHA and EHHADH and ECI1 and ECI2. PMID 9568246, 7923814, 9920399, 10407780.
- cis-(3S)-hydroxytetradec-7-enoyl-CoA + NAD+ → 3-oxomyrist-7-enoyl-CoA + H+ + NADH in the peroxisome. HMR_3372 (EC 1.1.1.35, 1.1.1.211), encoded by ACAA1 and EHHADH and HSD17B4. PMID 8319713, 11427448, 9920399, 7923814.
- 3-oxomyrist-7-enoyl-CoA + CoA → (5Z)-dodecenoyl-CoA + acetyl-CoA in the peroxisome. HMR_3373 (EC 2.3.1.16), encoded by ACAA1 and MYO5B. PMID 9920399, 9568246, 7923814.
- (2E)-dodecenoyl-CoA ⇌ (5Z)-dodecenoyl-CoA in the peroxisome. HMR_3375 (EC 5.3.3.8), encoded by HADHA and EHHADH and ECI1 and ECI2.

Genes: ACOX3, ACOX1, HADHA, EHHADH, ECI1, ECI2, ACAA1, HSD17B4, MYO5B

Subsystem: Beta oxidation of unsaturated fatty acids (n-9) (peroxisomal)